Glycine, serine and threonine metabolism in Zymomonas mobilis subsp. mobilis ZM4 = ATCC 31821
Subsystem of Supplementary_file_1_iZM516 (AaroncrowAries/etiZM564), a genome-scale metabolic model of Zymomonas mobilis subsp. mobilis ZM4 = ATCC 31821. It holds 20 reactions and 26 genes.
The model file names no subsystems; reactions are grouped by the subsystem or pathway that their identifiers have in BiGG, VMH, KEGG or MetaCyc, so a group may be only a fragment of its pathway.

1. ATP:L-aspartate 4-phosphotransferase, EC 2.7.2.4
   ATP + L-Aspartate <=> ADP + 4-Phospho-L-aspartate  (cytosol)
   Genes: lysC or argB

2. L-Aspartate-4-semialdehyde:NADP+ oxidoreductase (phosphorylating), EC 1.2.1.11
   NADPH + H+ + 4-Phospho-L-aspartate => NADP + Phosphate + L-Aspartate4-semialdehyde  (cytosol)
   Genes: asd or asd

3. L-Homoserine:NAD+ oxidoreductase, EC 1.1.1.3
   NADH + H+ + L-Aspartate4-semialdehyde => NAD + L-Homoserine  (cytosol)
   Genes: hom

4. ATP:L-homoserine O-phosphotransferase, EC 2.7.1.39
   ATP + L-Homoserine <=> ADP + H+ + O-Phospho-L-homoserine  (cytosol)
   Genes: thrB

5. O phospho L homoserine phosphate lyase adding waterL threonine forming, EC 4.2.3.1
   H2O + O-Phospho-L-homoserine => Phosphate + L-Threonine  (cytosol)
   Genes: thrC

6. L threonine acetaldehyde lyase glycine forming, EC 4.1.2.48, 4.1.2.5
   L-Threonine => Glycine + Acetaldehyde  (cytosol)
   Genes: ltaE

7. Succinyl-CoA:glycine C-succinyl-transferase(decarboxylating), EC 2.3.1.37
   Glycine + H+ + Succinyl-CoA => CoA + CO2 + 5-Aminolevulinate  (cytosol)
   Genes: hemA

8. 5,10-Methylenetetrahydrofolate:glycine hydroxymethyltransferase, EC 2.1.2.1
   H2O + Glycine + 5-10-Methylenetetrahydrofolate <=> L-Serine + Tetrahydrofolate  (cytosol)
   Genes: glyA

9. L-serine ammonia-lyase, EC 4.3.1.17
   L-Serine => NH3 + Pyruvate  (cytosol)
   Genes: sdaA and sdaA

10. L-Serine:pyruvate aminotransferase, EC 2.6.1.51
   Pyruvate + L-Serine <=> L-Alanine + Hydroxypyruvate  (cytosol)
   Genes: ZMO1_ZMOp33x012

11. D-Glycerate:NADP+ 2-oxidoreductase, EC 1.1.1.79, 1.1.1.81
   NADP + Glycerate <=> NADPH + H+ + Hydroxypyruvate  (cytosol)

12. L serine hydro lyase adding 1 C indol 3 ylglycerol 3 phosphate L tryptophan and glyceraldehyde 3 phosphate forming, EC 4.2.1.20
   L-Serine + Indoleglycerol phosphate => H2O + L-Tryptophan + g3p_c  (cytosol)
   Genes: (trpA and trpB) or hemB

13. L threonine ammonia lyase 2 oxobutanoate forming, EC 4.3.1.19
   L-Threonine => NH3 + 2-Oxobutyrate  (cytosol)
   Genes: tdcB

14. L-Homoserine:NADP+ oxidoreductase, EC 1.1.1.3
   NADPH + H+ + L-Aspartate4-semialdehyde => NADP + L-Homoserine  (cytosol)
   Genes: hom

15. O phospho L serine phosphohydrolase, EC 3.1.3.3
   H2O + phosphoserine => Phosphate + L-Serine  (cytosol)
   Genes: serB or ZMO1_ZMO0659

16. ATP:(R)-glycerate 3-phosphotransferase, EC 2.7.1.31
   ATP + Glycerate => ADP + H+ + 3-Phosphoglycerate  (cytosol)
   Genes: glxK

17. 3-Phospho-D-glycerate:NAD+ 2-oxidoreductase, EC 1.1.1.95
   NAD + 3-Phosphoglycerate <=> NADH + H+ + 3-Phosphonooxypyruvate  (cytosol)
   Genes: serA2 or serA1 or lhdA

18. 3-Phosphoserine:2-oxoglutarate aminotransferase, EC 2.6.1.52
   2-Oxoglutarate + phosphoserine <=> L-Glutamate + 3-Phosphonooxypyruvate  (cytosol)
   Genes: serC

19. choline dehydrogenase, EC 1.1.1.-
   NADH + H+ + Betaine aldehyde => NAD + Choline  (cytosol)
   Genes: ZMO1_ZMOp33x021 or adhB or adhA

20. CYSTAGLY-RXN, EC 4.4.1.1
   H2O + (2R)-2-azaniumyl-4-{[(2R)-2-azaniumyl-2-carboxylatoethyl]sulfanyl}butanoate => NH3 + L-Cysteine + 2-Oxobutyrate  (cytosol)
   Genes: metC